One subsystem of iCR744 (opencobra/m_model_collection), a genome-scale metabolic model of an organism or community that the file does not name: 68 reactions and 133 genes.
The model file names no subsystems; reactions are grouped by the subsystem or pathway that their identifiers have in BiGG, VMH, KEGG or MetaCyc, so a group may be only a fragment of its pathway.

reaction | equation | compartment | EC | gene rule | PMID
hydrogen dehydrogenase menquinone (2 H+) | h2 [extracellular] + mqn7 [cytoplasm] + 2 h [cytoplasm] -> mql7 [cytoplasm] + 2 h [extracellular] | several | - | Rfer_4089 and Rfer_4088 and Rfer_4091 and Rfer_4090 | -
L-arabinose transport via ABC system | h2o [cytoplasm] + arab-L [extracellular] + atp [cytoplasm] -> pi [cytoplasm] + h [cytoplasm] + adp [cytoplasm] + arab-L [cytoplasm] | several | 3.6.3.17 | Rfer_1101 or Rfer_1099 or Rfer_1100 | -
benzoate transport in/out via proton symport | bz [extracellular] + h [extracellular] <-> h [cytoplasm] + bz [cytoplasm] | several | - | - | -
calcium efflux  via ABC system | h2o [cytoplasm] + atp [cytoplasm] + ca2 [cytoplasm] -> pi [cytoplasm] + h [cytoplasm] + adp [cytoplasm] + ca2 [extracellular] | several | 3.6.3, 3.6.3.8 | Rfer_0492 or Rfer_1665 | -
cobalt transport in/out via permease (no H+) | cobalt2 [cytoplasm] <-> cobalt2 [extracellular] | several | - | Rfer_3748 | -
chromate transport in/out via proton symport | cro4 [extracellular] + h [extracellular] <-> h [cytoplasm] + cro4 [cytoplasm] | several | - | Rfer_2824 or Rfer_2447 | -
2-dehydro-3-deoxy-D-gluconate transport via proton symport, reversible | h [extracellular] + 2ddglcn [extracellular] <-> 2ddglcn [cytoplasm] + h [cytoplasm] | several | - | Rfer_3567 | -
iron (II) transport via ABC system | h2o [cytoplasm] + fe2 [extracellular] + atp [cytoplasm] -> pi [cytoplasm] + fe2 [cytoplasm] + h [cytoplasm] + adp [cytoplasm] | several | - | Rfer_0064 | -
iron (III) transport via ABC system | h2o [cytoplasm] + atp [cytoplasm] + fe3 [extracellular] -> pi [cytoplasm] + fe3 [cytoplasm] + adp [cytoplasm] + h [cytoplasm] | several | 3.6.3.30 | Rfer_1595 and Rfer_1594 and Rfer_2758 | -
D-fructose transport via ABC system | h2o [cytoplasm] + fru [extracellular] + atp [cytoplasm] -> adp [cytoplasm] + h [cytoplasm] + fru [cytoplasm] + pi [cytoplasm] | several | - | Rfer_1901 and Rfer_1903 and Rfer_1902 | -
D-glucose transport via ABC system | h2o [cytoplasm] + atp [cytoplasm] + glc-D [extracellular] -> pi [cytoplasm] + glc-D [cytoplasm] + h [cytoplasm] + adp [cytoplasm] | several | 3.6.3.17 | Rfer_1093 or Rfer_1096 or Rfer_1097 or Rfer_1095 | -
D-glucose transport via PEP:Pyr PTS | pep [cytoplasm] + glc-D [extracellular] -> pyr [cytoplasm] + g6p [cytoplasm] | several | - | Rfer_0602 or Rfer_0601 or Rfer_0603 | -
L-isoleucine transport via ABC system | h2o [cytoplasm] + ile-L [extracellular] + atp [cytoplasm] -> pi [cytoplasm] + ile-L [cytoplasm] + h [cytoplasm] + adp [cytoplasm] | several | - | (Rfer_0269 and Rfer_1004 and Rfer_1835 and Rfer_1837 and Rfer_1838 and Rfer_1836) or (Rfer_2588 and Rfer_1002 and Rfer_2589 and Rfer_2587 and Rfer_2586) | -
L-lactate reversible transport via proton symport | lac-L [extracellular] + h [extracellular] <-> h [cytoplasm] + lac-L [cytoplasm] | several | - | - | -
L-leucine transport via ABC system | h2o [cytoplasm] + atp [cytoplasm] + leu-L [extracellular] -> leu-L [cytoplasm] + pi [cytoplasm] + h [cytoplasm] + adp [cytoplasm] | several | - | (Rfer_0269 and Rfer_1004 and Rfer_1835 and Rfer_1837 and Rfer_1838 and Rfer_1836) or (Rfer_2588 and Rfer_1002 and Rfer_2589 and Rfer_2587 and Rfer_2586) | -
manganese transport via ABC system | h2o [cytoplasm] + atp [cytoplasm] + mn2 [extracellular] -> mn2 [cytoplasm] + pi [cytoplasm] + h [cytoplasm] + adp [cytoplasm] | several | 3.6.3.35 | Rfer_2052 or Rfer_2053 or Rfer_2051 | -
nitrite transport out via proton antiport | no2 [cytoplasm] + h [extracellular] -> no2 [extracellular] + h [cytoplasm] | several | - | Rfer_2790 | -
phosphate transport in/out via proton symporter | h [extracellular] + pi [extracellular] <-> pi [cytoplasm] + h [cytoplasm] | several | - | Rfer_1399 | -
inorganic diphosphatase (one proton translocation) | h2o [cytoplasm] + ppi [cytoplasm] -> 2 pi [cytoplasm] + h [extracellular] | several | 3.6.1.1 | Rfer_1472 | -
propionate transport in/out via proton symport | h [extracellular] + ppa [extracellular] <-> ppa [cytoplasm] + h [cytoplasm] | several | - | - | -
D-ribose transport via ABC system | h2o [cytoplasm] + rib-D [extracellular] + atp [cytoplasm] -> pi [cytoplasm] + h [cytoplasm] + adp [cytoplasm] + rib-D [cytoplasm] | several | 3.6.3.17 | Rfer_3129 or Rfer_0437 or Rfer_3130 or Rfer_0439 or Rfer_0438 or Rfer_3131 | -
sulfate transport via ABC system | h2o [cytoplasm] + atp [cytoplasm] + so4 [extracellular] -> pi [cytoplasm] + so4 [cytoplasm] + adp [cytoplasm] + h [cytoplasm] | several | 3.6.3.25 | Rfer_1761 or Rfer_1759 or Rfer_1781 or Rfer_1760 | -
thiosulfate transport via ABC system | h2o [cytoplasm] + atp [cytoplasm] + tsul [extracellular] -> pi [cytoplasm] + tsul [cytoplasm] + h [cytoplasm] + adp [cytoplasm] | several | 3.6.3.25 | Rfer_1761 or Rfer_1759 or Rfer_1781 or Rfer_1760 | -
uracil transport in/out via proton symport | h [extracellular] + ura [extracellular] <-> ura [cytoplasm] + h [cytoplasm] | several | - | Rfer_0069 | -
L-valine transport via ABC system | h2o [cytoplasm] + val-L [extracellular] + atp [cytoplasm] -> pi [cytoplasm] + h [cytoplasm] + adp [cytoplasm] + val-L [cytoplasm] | several | - | (Rfer_0269 and Rfer_1004 and Rfer_1835 and Rfer_1837 and Rfer_1838 and Rfer_1836) or (Rfer_2588 and Rfer_1002 and Rfer_2589 and Rfer_2587 and Rfer_2586) | -
acetate transport in/out via proton symport | h [extracellular] + ac [extracellular] <-> ac [cytoplasm] + h [cytoplasm] | several | - | Rfer_3782 | -
butanesulfonate transport via ABC system | h2o [cytoplasm] + buts [extracellular] + atp [cytoplasm] -> pi [cytoplasm] + buts [cytoplasm] + h [cytoplasm] + adp [cytoplasm] | several | - | Rfer_1775 and Rfer_1776 and Rfer_1778 | -
ethanesulfonate transport via ABC system | h2o [cytoplasm] + eths [extracellular] + atp [cytoplasm] -> pi [cytoplasm] + h [cytoplasm] + adp [cytoplasm] + eths [cytoplasm] | several | - | Rfer_1775 and Rfer_1776 and Rfer_1778 | -
ethanol transport in/out via diffusion | etoh [extracellular] <-> etoh [cytoplasm] | several | - | - | -
L-glutamine transport via ABC system | h2o [cytoplasm] + gln-L [extracellular] + atp [cytoplasm] -> pi [cytoplasm] + h [cytoplasm] + adp [cytoplasm] + gln-L [cytoplasm] | several | 3.6.3.21 | Rfer_3807 or Rfer_3809 or Rfer_3808 or Rfer_0966 or Rfer_4160 or Rfer_0968 | -
sn-Glycerol 3-phosphate transport via ABC system | h2o [cytoplasm] + atp [cytoplasm] + glyc3p [extracellular] -> glyc3p [cytoplasm] + pi [cytoplasm] + h [cytoplasm] + adp [cytoplasm] | several | 3.6.3.20 | Rfer_1287 or Rfer_1284 or Rfer_1285 or Rfer_1286 | -
H2O transport via diffusion | h2o [extracellular] <-> h2o [cytoplasm] | several | - | - | -
hexanesulfonate transport via ABC system | h2o [cytoplasm] + hexs [extracellular] + atp [cytoplasm] -> adp [cytoplasm] + h [cytoplasm] + hexs [cytoplasm] + pi [cytoplasm] | several | - | Rfer_1775 and Rfer_1776 and Rfer_1778 | -
Homoserine efflux | hom-L [cytoplasm] + h [extracellular] -> h [cytoplasm] + hom-L [extracellular] | several | - | Rfer_3462 | -
Isethionate transport via ABC system | h2o [cytoplasm] + atp [cytoplasm] + istnt [extracellular] -> istnt [cytoplasm] + h [cytoplasm] + adp [cytoplasm] + pi [cytoplasm] | several | - | Rfer_1775 and Rfer_1776 and Rfer_1778 | -
L-methionine transport via ABC system | h2o [cytoplasm] + met-L [extracellular] + atp [cytoplasm] -> adp [cytoplasm] + h [cytoplasm] + met-L [cytoplasm] + pi [cytoplasm] | several | - | Rfer_1770 or Rfer_1772 or Rfer_1771 | -
D-methionine transport via ABC system | h2o [cytoplasm] + met-D [extracellular] + atp [cytoplasm] -> adp [cytoplasm] + h [cytoplasm] + met-D [cytoplasm] + pi [cytoplasm] | several | - | Rfer_1770 or Rfer_1772 or Rfer_1771 | -
molybdate transport via ABC system | h2o [cytoplasm] + atp [cytoplasm] + mobd [extracellular] -> mobd [cytoplasm] + pi [cytoplasm] + h [cytoplasm] + adp [cytoplasm] | several | 3.6.3.29 | Rfer_2858 or Rfer_2859 or Rfer_2860 | -
MOPS transport via ABC system | h2o [cytoplasm] + atp [cytoplasm] + mops [extracellular] -> pi [cytoplasm] + h [cytoplasm] + adp [cytoplasm] + mops [cytoplasm] | several | - | Rfer_1775 and Rfer_1776 and Rfer_1778 | -
nitrate transport in via nitrite antiport | no3 [extracellular] + no2 [cytoplasm] -> no2 [extracellular] + no3 [cytoplasm] | several | - | Rfer_2791 | -
phosphate transport via ABC system | h2o [cytoplasm] + atp [cytoplasm] + pi [extracellular] -> 2 pi [cytoplasm] + h [cytoplasm] + adp [cytoplasm] | several | 3.6.3.27 | Rfer_0583 or Rfer_0580 or Rfer_0582 or Rfer_0581 | -
phosphonate transport via ABC system | h2o [cytoplasm] + atp [cytoplasm] + ppn [extracellular] -> pi [cytoplasm] + ppn [cytoplasm] + adp [cytoplasm] + h [cytoplasm] | several | - | (Rfer_0140 and Rfer_0141) or (Rfer_0184 and Rfer_0183 and Rfer_0185) | -
putrescine transport via ABC system | h2o [cytoplasm] + ptrc [extracellular] + atp [cytoplasm] -> pi [cytoplasm] + h [cytoplasm] + adp [cytoplasm] + ptrc [cytoplasm] | several | 3.6.3.31 | Rfer_0888 or Rfer_0353 or Rfer_0354 or Rfer_0352 or Rfer_0887 or Rfer_0355 or Rfer_3242 or Rfer_0889 | -
spermidine transport via ABC system | h2o [cytoplasm] + spmd [extracellular] + atp [cytoplasm] -> spmd [cytoplasm] + h [cytoplasm] + adp [cytoplasm] + pi [cytoplasm] | several | 3.6.3.31 | Rfer_0888 or Rfer_0887 or Rfer_3242 or Rfer_0889 | -
sulfoacetate transport via ABC system | h2o [cytoplasm] + sula [extracellular] + atp [cytoplasm] -> pi [cytoplasm] + h [cytoplasm] + adp [cytoplasm] + sula [cytoplasm] | several | - | Rfer_1775 and Rfer_1776 and Rfer_1778 | -
cytochrome-c reductase (ubiquinol8: 2 protons translocated) | 2 ficytcc [cytoplasm] + ubq8h2 [cytoplasm] -> 2 focytcc [cytoplasm] + ubq8 [cytoplasm] + 2 h [extracellular] | several | - | Rfer_2964 or Rfer_2965 or Rfer_2966 | -
NADH dehydrogenase (Ubiquinone-8 & 2 protons) | ubq8 [cytoplasm] + 3 h [cytoplasm] + nadh [cytoplasm] -> nad [cytoplasm] + ubq8h2 [cytoplasm] + 2 h [extracellular] | several | - | Rfer_1500 and Rfer_1505 and Rfer_1504 and Rfer_1506 and Rfer_1493 and Rfer_1503 and Rfer_1495 and Rfer_1496 and Rfer_1498 and Rfer_1494 and Rfer_1502 and Rfer_1499 and Rfer_1497 and Rfer_1501 | -
cadmium transport out via ABC system | h2o [cytoplasm] + atp [cytoplasm] + cd2 [cytoplasm] -> pi [cytoplasm] + cd2 [extracellular] + h [cytoplasm] + adp [cytoplasm] | several | 3.6.3.3, 3.6.3.46 | Rfer_0854 | -
cadmium transport in via ABC system | h2o [cytoplasm] + cd2 [extracellular] + atp [cytoplasm] -> adp [cytoplasm] + h [cytoplasm] + cd2 [cytoplasm] + pi [cytoplasm] | several | 3.6.3.46 | Rfer_0854 | -
cadminum transport out via antiport | k [extracellular] + cd2 [cytoplasm] + h [extracellular] -> cd2 [extracellular] + h [cytoplasm] + k [cytoplasm] | several | - | Rfer_0413 and Rfer_0412 and Rfer_0411 | -
potassium transport in/out via proton symport | k [extracellular] + h [extracellular] <-> h [cytoplasm] + k [cytoplasm] | several | - | Rfer_0764 or Rfer_2542 or Rfer_4238 | -
ammonium transport out via K+ antiport | nh4 [extracellular] + k [cytoplasm] -> k [extracellular] + nh4 [cytoplasm] | several | - | Rfer_0519 | -
cobalt transport out via proton antiporter | k [extracellular] + cobalt2 [cytoplasm] + h [extracellular] -> cobalt2 [extracellular] + h [cytoplasm] + k [cytoplasm] | several | - | Rfer_0413 and Rfer_0412 and Rfer_0411 | -
zinc transport out via antiport | k [extracellular] + h [extracellular] + zn2 [cytoplasm] -> zn2 [extracellular] + h [cytoplasm] + k [cytoplasm] | several | - | Rfer_0413 and Rfer_0412 and Rfer_0411 | -
zinc transport in via ABC system | h2o [cytoplasm] + zn2 [extracellular] + atp [cytoplasm] -> pi [cytoplasm] + h [cytoplasm] + adp [cytoplasm] + zn2 [cytoplasm] | several | - | Rfer_2052 or Rfer_2053 or Rfer_2051 | -
Copper transport via ABC system | h2o [cytoplasm] + atp [cytoplasm] + cu2 [extracellular] -> pi [cytoplasm] + cu2 [cytoplasm] + adp [cytoplasm] + h [cytoplasm] | several | 3.6.3.4 | Rfer_1144 or Rfer_0418 | -
Copper export via ATPase | h2o [cytoplasm] + cu2 [cytoplasm] + atp [cytoplasm] -> pi [cytoplasm] + h [cytoplasm] + adp [cytoplasm] + cu2 [extracellular] | several | 3.6.3, 3.6.3.4 | Rfer_0024 | -
magnesium transport via ABC system | h2o [cytoplasm] + mg2 [extracellular] + atp [cytoplasm] -> pi [cytoplasm] + h [cytoplasm] + adp [cytoplasm] + mg2 [cytoplasm] | several | 3.6.3.2 | Rfer_0493 | -
magnesium transport in/out via permease (no H+) | mg2 [cytoplasm] <-> mg2 [extracellular] | several | - | Rfer_3748 | -
nickel transport via ABC system | h2o [cytoplasm] + ni2 [extracellular] + atp [cytoplasm] -> pi [cytoplasm] + h [cytoplasm] + adp [cytoplasm] + ni2 [cytoplasm] | several | 3.6.3.24 | Rfer_0981 or Rfer_1952 or Rfer_1951 or Rfer_0984 or Rfer_3103 | -
nickel transport in/out via permease (no H+) | ni2 [cytoplasm] <-> ni2 [extracellular] | several | - | Rfer_3748 | -
L-proline:Na+ symporter | pro-L [extracellular] + na1 [extracellular] <-> pro-L [cytoplasm] + na1 [cytoplasm] | several | - | Rfer_2192 | -
fumarate transport in/out via sodium symport | fum [extracellular] + na1 [extracellular] <-> na1 [cytoplasm] + fum [cytoplasm] | several | - | Rfer_1440 | -
dicarboyxlic acid transporter (succinate:fumarate) | succ [cytoplasm] + fum [extracellular] <-> fum [cytoplasm] + succ [extracellular] | several | - | Rfer_3576 or Rfer_3845 | -
succinate transporter in/out via sodium symport | succ [extracellular] + na1 [extracellular] <-> na1 [cytoplasm] + succ [cytoplasm] | several | - | Rfer_1440 | -
malate/sodium symporter | mal-L [extracellular] + na1 [extracellular] <-> mal-L [cytoplasm] + na1 [cytoplasm] | several | - | Rfer_1440 | -
sodium proton antiporter (H:NA is 2) | na1 [cytoplasm] + 2 h [extracellular] -> 2 h [cytoplasm] + na1 [extracellular] | several | - | Rfer_2582 | -
orotate transport via sodium symport | orot [extracellular] + na1 [extracellular] <-> orot [cytoplasm] + na1 [cytoplasm] | several | - | Rfer_1440 | -

Genes: Rfer_2964, Rfer_2965, Rfer_2966, Rfer_4089, Rfer_4088, Rfer_4091, Rfer_4090, Rfer_1500, Rfer_1505, Rfer_1504, Rfer_1506, Rfer_1493, Rfer_1503, Rfer_1495, Rfer_1496, Rfer_1498, Rfer_1494, Rfer_1502, Rfer_1499, Rfer_1497, Rfer_1501, Rfer_1101, Rfer_1099, Rfer_1100, Rfer_0492, Rfer_1665, Rfer_0854, Rfer_0413, Rfer_0412, Rfer_0411, Rfer_3748, Rfer_2824, Rfer_2447, Rfer_1144, Rfer_0418, Rfer_0024, Rfer_3567, Rfer_0064, Rfer_1595, Rfer_1594, Rfer_2758, Rfer_1901, Rfer_1903, Rfer_1902, Rfer_1093, Rfer_1096, Rfer_1097, Rfer_1095, Rfer_0602, Rfer_0601, Rfer_0603, Rfer_0269, Rfer_1004, Rfer_1835, Rfer_1837, Rfer_1838, Rfer_1836, Rfer_2588, Rfer_1002, Rfer_2589, Rfer_2587, Rfer_2586, Rfer_0764, Rfer_2542, Rfer_4238, Rfer_0493, Rfer_2052, Rfer_2053, Rfer_2051, Rfer_0519, Rfer_0981, Rfer_1952, Rfer_1951, Rfer_0984, Rfer_3103, Rfer_2790, Rfer_1399, Rfer_1472, Rfer_2192, Rfer_3129, Rfer_0437, Rfer_3130, Rfer_0439, Rfer_0438, Rfer_3131, Rfer_1761, Rfer_1759, Rfer_1781, Rfer_1760, Rfer_0069, Rfer_3782, Rfer_1775, Rfer_1776, Rfer_1778, Rfer_1440, Rfer_3807, Rfer_3809, Rfer_3808, Rfer_0966, Rfer_4160, Rfer_0968, Rfer_1287, Rfer_1284, Rfer_1285, Rfer_1286, Rfer_3462, Rfer_1770, Rfer_1772, Rfer_1771, Rfer_2858, Rfer_2859, Rfer_2860, Rfer_2582, Rfer_2791, Rfer_0583, Rfer_0580, Rfer_0582, Rfer_0581, Rfer_0140, Rfer_0141, Rfer_0184, Rfer_0183, Rfer_0185, Rfer_0888, Rfer_0353, Rfer_0354, Rfer_0352, Rfer_0887, Rfer_0355, Rfer_3242, Rfer_0889, Rfer_3576, Rfer_3845

Subsystem: Transport